Cardiolipin Biosynthesis CL(a-13:0/i-12:0/i-13:0/i-21:0)[rac] (SMP0430758)

Organism: Mus musculus
Category: Metabolite Pathway / Metabolic

Summary
Cardiolipin (CL) is an important component of the inner mitochondrial membrane where it constitutes about 20% of the total lipid composition. It is essential for the optimal function of numerous enzymes that are involved in mitochondrial energy metabolism (Wikipedia). Cardiolipin biosynthesis occurs mainly in the mitochondria, but there also exists an alternative synthesis route for CDP-diacylglycerol that takes place in the endoplasmic reticulum. This second route may supplement this pathway. All membrane-localized enzymes are coloured dark green in the image. First, dihydroxyacetone phosphate (or glycerone phosphate) from glycolysis is used by the cytosolic enzyme glycerol-3-phosphate dehydrogenase [NAD(+)] to synthesize sn-glycerol 3-phosphate. Second, the mitochondrial outer membrane enzyme glycerol-3-phosphate acyltransferase esterifies an acyl-group to the sn-1 position of sn-glycerol 3-phosphate to form 1-acyl-sn-glycerol 3-phosphate (lysophosphatidic acid or LPA). Third, the enzyme 1-acyl-sn-glycerol-3-phosphate acyltransferase converts LPA into phosphatidic acid (PA or 1,2-diacyl-sn-glycerol 3-phosphate) by esterifying an acyl-group to the sn-2 position of the glycerol backbone. PA is then transferred to the inner mitochondrial membrane to continue cardiolipin synthesis. Fourth, magnesium-dependent phosphatidate cytidylyltransferase catalyzes the conversion of PA into CDP-diacylglycerol. Fifth, CDP-diacylglycerol--glycerol-3-phosphate 3-phosphatidyltransferase synthesizes phosphatidylglycerophosphate (PGP). Sixth, phosphatidylglycerophosphatase and protein-tyrosine phosphatase dephosphorylates PGP to form phosphatidylglycerol (PG). Last, cardiolipin synthase catalyzes the synthesis of cardiolipin by transferring a phosphatidyl group from a second CDP-diacylglycerol to PG. It requires a divalent metal cation cofactor.

Proteins
Glycerol-3-phosphate dehydrogenase [NAD(+)], cytoplasmic (Gpd1, P13707); Glycerol-3-phosphate dehydrogenase [NAD(+)], cytoplasmic (Gpd1, Q5DTS5); 1-Acyl-sn-glycerol-3-phosphate acyltransferase epsilon (Agpat5, Q9D1E8); 1-acyl-sn-glycerol-3-phosphate acyltransferase epsilon (Agpat5, Q8CGN6); Phosphatidate cytidylyltransferase 2 (Cds2, Q99L43); Phosphatidate cytidylyltransferase 2 (Cds2, Q6NSU1); CDP-diacylglycerol--glycerol-3-phosphate 3-phosphatidyltransferase, mitochondrial (Pgs1, Q8BHF7); CDP-diacylglycerol--glycerol-3-phosphate 3-phosphatidyltransferase, mitochondrial (Pgs1, Q8R4R7); Phosphatidylglycerophosphatase and protein-tyrosine phosphatase 1 (Ptpmt1, Q66GT5); Phosphatidylglycerophosphatase and protein-tyrosine phosphatase 1 (Ptpmt1, Q9D622); Glycerol-3-phosphate acyltransferase; Cardiolipin synthase

Genes in the diagram
Gpam, Crls1

Metabolites
Anteisotridecanoyl-CoA; CDP-DG(a-13:0/i-12:0); CDP-DG(i-13:0/i-21:0); Coenzyme A; Cytidine monophosphate; Cytidine triphosphate; Dihydroxyacetone phosphate; Glycerol 3-phosphate; Hydrogen Ion; Isododecanoyl-CoA; LysoPA(a-13:0/0:0); NAD; NADH; PA(a-13:0/i-12:0); PG(16:0/16:0); PGP(a-13:0/i-12:0); Phosphate; Pyrophosphate; Water

Reactions among these elements
1. Dihydroxyacetone phosphate + NADH => Glycerol 3-phosphate + NAD; catalysed by Glycerol-3-phosphate dehydrogenase [NAD(+)], cytoplasmic (Gpd1)
2. Anteisotridecanoyl-CoA + Glycerol 3-phosphate => Coenzyme A + LysoPA(a-13:0/0:0); catalysed by Glycerol-3-phosphate acyltransferase
3. LysoPA(a-13:0/0:0) + Isododecanoyl-CoA => PA(a-13:0/i-12:0) + Coenzyme A; catalysed by 1-Acyl-sn-glycerol-3-phosphate acyltransferase epsilon
4. Cytidine triphosphate + PA(a-13:0/i-12:0) => Pyrophosphate + CDP-DG(a-13:0/i-12:0); catalysed by Phosphatidate cytidylyltransferase 2
5. CDP-DG(a-13:0/i-12:0) + Glycerol 3-phosphate => PGP(a-13:0/i-12:0) + Cytidine monophosphate; catalysed by CDP-diacylglycerol--glycerol-3-phosphate 3-phosphatidyltransferase, mitochondrial

References
PMID 3027100, PMID 3755721, PMID 3015943, PMID 1721057, PMID 16682971, PMID 16141072